One subsystem of Path2Models BMID000000141664, a genome-scale metabolic model of Ruminococcus albus (strain ATCC 27210 / DSM 20455 / JCM 14654 / NCDO 2250 / 7): 3 reactions and 2 genes.
The model assigns no subsystems; reactions are grouped by the KEGG pathway of their KEGG reaction, so a group may be only a fragment of its pathway. Arrows are two-way because the pipeline did not curate directions.

1. acetaldehyde:NAD+ oxidoreductase (CoA-acetylating), EC 1.2.1.10
   H(+) + NADH(2-) + acetyl-CoA(4-) <-> CoA + acetaldehyde + NAD(+)  (intracellular)
   Genes: Rumal_3401

2. 4-hydroxy-2-oxopentanoate pyruvate-lyase (acetaldehyde-forming), EC 4.1.3.39
   pyruvate + acetaldehyde <-> 4-hydroxy-2-oxopentanoate  (intracellular)
   Genes: Rumal_0376

3. R05298, EC 4.1.3.-, 4.1.3.39
   pyruvate + propanal <-> 4-hydroxy-2-oxohexanoate  (intracellular)
   Genes: Rumal_0376

Subsystem: Xylene degradation